One subsystem of blankName (saracardoso/Metabolic_Models), a genome-scale metabolic model of Homo sapiens: 4034 reactions and 586 genes (part 1 of 22).

1. MAR07294
   glucosyl-(alpha-D-mannosyl)6-beta-D-mannosyl-diacetylchitobiosyl-L-asparagine (protein) [endoplasmic reticulum] => glucosyl-(alpha-D-mannosyl)6-beta-D-mannosyl-diacetylchitobiosyl-L-asparagine (protein) [Golgi apparatus]
   MetaNetX MNXR99837

2. MAR07295
   (alpha-D-Glucosyl)3-(alpha-D-mannosyl)8-beta-D-mannosyl-diacetylchitobiosyl-L-asparagine (protein) [endoplasmic reticulum] => (alpha-D-Glucosyl)3-(alpha-D-mannosyl)8-beta-D-mannosyl-diacetylchitobiosyl-L-asparagine (protein) [Golgi apparatus]
   MetaNetX MNXR99853 Closed in the default model.

3. MAR07296
   (alpha-D-Glucosyl)2-(alpha-D-mannosyl)8-beta-D-mannosyl-diacetylchitobiosyl-L-asparagine (protein) [endoplasmic reticulum] => (alpha-D-Glucosyl)2-(alpha-D-mannosyl)8-beta-D-mannosyl-diacetylchitobiosyl-L-asparagine (protein) [Golgi apparatus]
   MetaNetX MNXR99851 Closed in the default model.

4. MAR07297
   (alpha-D-Glucosyl)-(alpha-D-mannosyl)8-beta-D-mannosyl-diacetylchitobiosyl-L-asparagine (protein) [endoplasmic reticulum] => (alpha-D-Glucosyl)-(alpha-D-mannosyl)8-beta-D-mannosyl-diacetylchitobiosyl-L-asparagine (protein) [Golgi apparatus]
   MetaNetX MNXR99840 Closed in the default model.

5. MAR07298
   glucosyl-(alpha-D-mannosyl)7-beta-D-mannosyl-diacetylchitobiosyl-L-asparagine, isoform B (protein) [endoplasmic reticulum] => glucosyl-(alpha-D-mannosyl)7-beta-D-mannosyl-diacetylchitobiosyl-L-asparagine, isoform B (protein) [Golgi apparatus]
   MetaNetX MNXR99838

6. MAR07299
   glucosyl-(alpha-D-mannosyl)7-beta-D-mannosyl-diacetylchitobiosyl-L-asparagine, isoform C (protein) [endoplasmic reticulum] => glucosyl-(alpha-D-mannosyl)7-beta-D-mannosyl-diacetylchitobiosyl-L-asparagine, isoform C (protein) [Golgi apparatus]
   MetaNetX MNXR99839 Closed in the default model.

7. MAR07300
   (alpha-D-mannosyl)7-beta-D-mannosyl-diacetylchitobiosyl-L-asparagine, isoform B (protein) [endoplasmic reticulum] => (alpha-D-mannosyl)7-beta-D-mannosyl-diacetylchitobiosyl-L-asparagine, isoform B (protein) [Golgi apparatus]
   MetaNetX MNXR101323

8. MAR02514
   (4Z,7Z,10Z,13Z,16Z,19Z)-docosahexaenoyl-CoA [cytosol] <=> (4Z,7Z,10Z,13Z,16Z,19Z)-docosahexaenoyl-CoA [peroxisome]

9. MAR02412
   (4Z,7Z,10Z,13Z,16Z)-docosapentaenoyl-CoA [cytosol] <=> (4Z,7Z,10Z,13Z,16Z)-docosapentaenoyl-CoA [peroxisome]

10. MAR03106
   acetyl-CoA [cytosol] <=> acetyl-CoA [peroxisome]

11. MAR03481
   phytanoyl-CoA [cytosol] <=> phytanoyl-CoA [peroxisome]
   Genes: SCP2

12. MAR03517
   4(R),8-dimethyl-nonanoyl-CoA [cytosol] <=> 4(R),8-dimethyl-nonanoyl-CoA [peroxisome]

13. MAR01619, EC 6.2.1.7
   3alpha,7alpha,12alpha-trihydroxy-5beta-cholestanate [cytosol] <=> 3alpha,7alpha,12alpha-trihydroxy-5beta-cholestanate [endoplasmic reticulum]
   Genes: SLC27A5 or SLC27A2
   Evidence: PMID 12543708
   MetaNetX MNXR104803

14. MAR01620, EC 6.2.1.7
   3alpha,7alpha,12alpha-trihydroxy-5beta-cholestanate [cytosol] <=> 3alpha,7alpha,12alpha-trihydroxy-5beta-cholestanate [mitochondria]
   Genes: SLC27A5 or SLC27A2
   Evidence: PMID 12543708
   KEGG R04507; MetaNetX MNXR105206, MNXR108935

15. Lipid, Flip-Flop Intracellular Transport, EC 2.3.1.21
   3alpha,7alpha,12alpha-trihydroxy-5beta-cholestanate [mitochondria] => 3alpha,7alpha,12alpha-trihydroxy-5beta-cholestanate [peroxisome]
   Evidence: PMID 12840657
   MetaNetX MNXR104803 Closed in the default model.

16. MAR01622
   3alpha,7alpha,12alpha-trihydroxy-5beta-cholestanate [cytosol] + ATP [cytosol] + H2O [cytosol] => 3alpha,7alpha,12alpha-trihydroxy-5beta-cholestanate [peroxisome] + ADP [cytosol] + H+ [cytosol] + Pi [cytosol]
   Genes: ABCD3
   Evidence: PMID 17173541
   MetaNetX MNXR106326

17. MAR01623
   3alpha,7alpha,12alpha-trihydroxy-5beta-cholestanate [cytosol] => 3alpha,7alpha,12alpha-trihydroxy-5beta-cholestanate [peroxisome] Closed in the default model.

18. MAR01629, EC 1.14.13.95
   25(R)THCA-CoA [cytosol] <=> 25(R)THCA-CoA [peroxisome]
   Genes: CYP8B1
   Evidence: PMID 12543708
   MetaNetX MNXR125295

19. MAR01630, EC 1.14.13.95
   25(R)THCA-CoA [cytosol] <=> 25(R)THCA-CoA [mitochondria]
   Genes: CYP8B1
   Evidence: PMID 12543708
   MetaNetX MNXR125295

20. MAR01631, EC 1.14.13.95
   25(R)THCA-CoA [cytosol] <=> 25(R)THCA-CoA [endoplasmic reticulum]
   Genes: CYP8B1
   Evidence: PMID 12543708
   MetaNetX MNXR125295

21. Postulated Transport Reaction
   25(R)THCA-CoA [endoplasmic reticulum] + ATP [endoplasmic reticulum] + H2O [endoplasmic reticulum] => 25(R)THCA-CoA [peroxisome] + ADP [endoplasmic reticulum] + H+ [endoplasmic reticulum] + Pi [endoplasmic reticulum]
   Evidence: PMID 12543708, 17034878
   MetaNetX MNXR105424 Closed in the default model.

22. MAR01665, EC 6.2.1.7
   cholate [peroxisome] => cholate [cytosol]
   Genes: SLC27A5 or SLC27A2
   Evidence: PMID 12543708
   MetaNetX MNXR125298

23. MAR01850
   cholate [cytosol] => cholate [endoplasmic reticulum]
   Evidence: PMID 15975683
   MetaNetX MNXR105409 Closed in the default model.

24. MAR08658
   ATP [cytosol] + cholate [cytosol] + H2O [cytosol] => ADP [cytosol] + cholate [extracellular] + H+ [cytosol] + Pi [cytosol]
   Genes: ABCB11 or ABCC3
   Rhea 50049, 50048; MetaNetX MNXR96698

25. MAR08659
   cholate [extracellular] + HCO3- [cytosol] => cholate [cytosol] + HCO3- [extracellular]
   Genes: SLCO1A2 or SLCO1B3 or SLCO1B1
   MetaNetX MNXR96695 Closed in the default model.

26. MAR01903
   HCO3- [cytosol] + serotonin [extracellular] + S-glutathionyl-ethacrynic acid [cytosol] <=> HCO3- [extracellular] + serotonin [cytosol] + S-glutathionyl-ethacrynic acid [extracellular]
   Genes: SLC7A9 or SLCO1A2 or SLCO1B3
   Evidence: PMID 14579113
   MetaNetX MNXR106305

27. MAR04435
   HCO3- [cytosol] + histamine [extracellular] + S-glutathionyl-ethacrynic acid [cytosol] <=> HCO3- [extracellular] + histamine [cytosol] + S-glutathionyl-ethacrynic acid [extracellular]
   Genes: SLCO1A2 and SLCO1B3
   Evidence: PMID 14579113
   MetaNetX MNXR106299

28. MAR06062
   glycolithocholate [extracellular] + GSH [cytosol] + HCO3- [cytosol] <=> glycolithocholate [cytosol] + GSH [extracellular] + HCO3- [extracellular]
   Genes: SLCO1A2 and SLCO1B3
   Evidence: PMID 11076394, 11076396, 14579113
   MetaNetX MNXR106042

29. MAR06074
   glutathionyl-leukotriene C4 [cytosol] + glycolithocholate [extracellular] + HCO3- [cytosol] <=> glutathionyl-leukotriene C4 [extracellular] + glycolithocholate [cytosol] + HCO3- [extracellular]
   Genes: SLCO1A2 and SLCO1B3
   Evidence: PMID 11076394, 11076396, 14579113
   MetaNetX MNXR106069

30. MAR06068
   glutathionyl-leukotriene C4 [cytosol] + HCO3- [cytosol] + lithocholate [extracellular] <=> glutathionyl-leukotriene C4 [extracellular] + HCO3- [extracellular] + lithocholate [cytosol]
   Genes: SLCO1A2 and SLCO1B3
   Evidence: PMID 11076394, 11076396, 14579113
   MetaNetX MNXR106063

31. MAR06077
   glutathionyl-leukotriene C4 [cytosol] + HCO3- [cytosol] + ursodeoxycholate [extracellular] <=> glutathionyl-leukotriene C4 [extracellular] + HCO3- [extracellular] + ursodeoxycholate [cytosol]
   Genes: SLCO1A2 and SLCO1B3
   Evidence: PMID 11076394, 11076396, 14579113
   MetaNetX MNXR106072

32. MAR06092
   glutathionyl-leukotriene C4 [cytosol] + HCO3- [cytosol] + sulfochenodeoxycholate [extracellular] <=> glutathionyl-leukotriene C4 [extracellular] + HCO3- [extracellular] + sulfochenodeoxycholate [cytosol]
   Genes: SLCO1A2 and SLCO1B3
   Evidence: PMID 11076394, 11076396, 14579113
   MetaNetX MNXR106087

33. MAR06108
   bilirubin [extracellular] + glutathionyl-leukotriene C4 [cytosol] + HCO3- [cytosol] <=> bilirubin [cytosol] + glutathionyl-leukotriene C4 [extracellular] + HCO3- [extracellular]
   Genes: SLCO1A2 and SLCO1B3
   Evidence: PMID 14579113, 11076396
   MetaNetX MNXR106100

34. MAR04765
   bilirubin [cytosol] <=> bilirubin [endoplasmic reticulum]
   Evidence: PMID 12883891, 12856180, 11023036, 1554704, 18021224, 4553030, 793184, 8725559, 8781017, 12739169
   MetaNetX MNXR96262

35. MAR05004
   bilirubin [cytosol] + Na+ [cytosol] => bilirubin [endoplasmic reticulum] + Na+ [endoplasmic reticulum]
   Genes: CP
   Evidence: PMID 11023036, 1554704, 18021224, 4553030, 8725559
   MetaNetX MNXR105407 Closed in the default model.

36. MAR06114
   glutathionyl-leukotriene C4 [cytosol] + HCO3- [cytosol] + triiodothyronine [extracellular] <=> glutathionyl-leukotriene C4 [extracellular] + HCO3- [extracellular] + triiodothyronine [cytosol]
   Genes: SLCO1A2 and SLCO1B3
   Evidence: PMID 14579113, 11076396
   MetaNetX MNXR106106

37. MAR06126
   glutathionyl-leukotriene C4 [cytosol] + HCO3- [cytosol] + leukotriene C4 [extracellular] <=> glutathionyl-leukotriene C4 [extracellular] + HCO3- [extracellular] + leukotriene C4 [cytosol]
   Genes: SLCO1B1
   Evidence: PMID 14579113, 11076396
   MetaNetX MNXR106118

38. MAR06136
   bilirubin-bisglucuronoside [extracellular] + glutathionyl-leukotriene C4 [cytosol] + HCO3- [cytosol] <=> bilirubin-bisglucuronoside [cytosol] + glutathionyl-leukotriene C4 [extracellular] + HCO3- [extracellular]
   Genes: SLCO1B1
   Evidence: PMID 14579113, 11076396
   MetaNetX MNXR106127

39. MAR06250
   bilirubin-bisglucuronoside [cytosol] => bilirubin-bisglucuronoside [extracellular]
   Genes: SLC22A10
   Evidence: PMID 12883891, 12856180, 11023036, 1554704, 18021224, 4553030, 793184, 8725559, 8781017, 12739169
   MetaNetX MNXR96253 Closed in the default model.

40. MAR06104
   bilirubin-bisglucuronoside [extracellular] + GSH [cytosol] + HCO3- [cytosol] => bilirubin-bisglucuronoside [cytosol] + GSH [extracellular] + HCO3- [extracellular]
   Genes: SLCO1B1
   Evidence: PMID 11076394, 11076396, 14579113
   MetaNetX MNXR106096 Closed in the default model.

41. Glucuronidated Compound Transport
   bilirubin-bisglucuronoside [cytosol] <=> bilirubin-bisglucuronoside [endoplasmic reticulum]
   MetaNetX MNXR96253

42. MAR01895
   ATP [endoplasmic reticulum] + bilirubin-bisglucuronoside [endoplasmic reticulum] + H2O [endoplasmic reticulum] => ADP [endoplasmic reticulum] + bilirubin-bisglucuronoside [extracellular] + H+ [endoplasmic reticulum] + Pi [endoplasmic reticulum]
   Genes: ABCC2 or ABCC1 or ABCC3
   Evidence: PMID 16983557, 16847695
   MetaNetX MNXR96252 Closed in the default model.

43. MAR06137
   bilirubin-bisglucuronoside [extracellular] + HCO3- [cytosol] + S-glutathionyl-2-4-dinitrobenzene [cytosol] => bilirubin-bisglucuronoside [cytosol] + HCO3- [extracellular] + S-glutathionyl-2-4-dinitrobenzene [extracellular]
   Genes: SLCO1B1
   Evidence: PMID 14579113, 11076396
   MetaNetX MNXR106128 Closed in the default model.

44. MAR06069
   HCO3- [cytosol] + lithocholate [extracellular] + S-glutathionyl-2-4-dinitrobenzene [cytosol] <=> HCO3- [extracellular] + lithocholate [cytosol] + S-glutathionyl-2-4-dinitrobenzene [extracellular]
   Genes: SLCO1A2 and SLCO1B3
   Evidence: PMID 11076394, 11076396, 14579113
   MetaNetX MNXR106064

45. MAR06073
   HCO3- [cytosol] + S-glutathionyl-ethacrynic acid [cytosol] + taurolithocholate [extracellular] <=> HCO3- [extracellular] + S-glutathionyl-ethacrynic acid [extracellular] + taurolithocholate [cytosol]
   Genes: SLCO1A2 and SLCO1B3
   Evidence: PMID 11076394, 11076396, 14579113
   MetaNetX MNXR106068

46. MAR06082
   HCO3- [cytosol] + S-glutathionyl-ethacrynic acid [cytosol] + tauroursodeoxycholate [extracellular] <=> HCO3- [extracellular] + S-glutathionyl-ethacrynic acid [extracellular] + tauroursodeoxycholate [cytosol]
   Genes: SLCO1A2 and SLCO1B3
   Evidence: PMID 11076394, 11076396, 14579113
   MetaNetX MNXR106077

47. MAR06085
   glycoursodeoxycholate [extracellular] + HCO3- [cytosol] + S-glutathionyl-ethacrynic acid [cytosol] <=> glycoursodeoxycholate [cytosol] + HCO3- [extracellular] + S-glutathionyl-ethacrynic acid [extracellular]
   Genes: SLCO1A2 and SLCO1B3
   Evidence: PMID 11076394, 11076396, 14579113
   MetaNetX MNXR106080

48. MAR06088
   HCO3- [cytosol] + S-glutathionyl-ethacrynic acid [cytosol] + sulfoglycolithocholate [extracellular] <=> HCO3- [extracellular] + S-glutathionyl-ethacrynic acid [extracellular] + sulfoglycolithocholate [cytosol]
   Genes: SLCO1A2 and SLCO1B3
   Evidence: PMID 11076394, 11076396, 14579113
   MetaNetX MNXR106083

49. MAR06090
   HCO3- [cytosol] + S-glutathionyl-2-4-dinitrobenzene [cytosol] + sulfotaurolithocholate [extracellular] <=> HCO3- [extracellular] + S-glutathionyl-2-4-dinitrobenzene [extracellular] + sulfotaurolithocholate [cytosol]
   Genes: SLCO1A2 and SLCO1B3
   Evidence: PMID 11076394, 11076396, 14579113
   MetaNetX MNXR106085

50. MAR06102
   GSH [cytosol] + HCO3- [cytosol] + prostaglandin E2 [extracellular] <=> GSH [extracellular] + HCO3- [extracellular] + prostaglandin E2 [cytosol]
   Genes: SLCO1A2 and SLCO1B3
   Evidence: PMID 11076394, 11076396, 14579113
   MetaNetX MNXR106094

51. MAR06218
   arachidonate [extracellular] + GSH [cytosol] + HCO3- [cytosol] <=> arachidonate [cytosol] + GSH [extracellular] + HCO3- [extracellular]
   Genes: SLCO2A1
   Evidence: PMID 11076394, 11076396, 14579113
   MetaNetX MNXR106210

52. MAR00411
   arachidonate [cytosol] + ATP [cytosol] + H2O [cytosol] => ADP [cytosol] + arachidonate [extracellular] + H+ [cytosol] + Pi [cytosol]
   Genes: ABCA1
   Evidence: PMID 16858612
   MetaNetX MNXR105486

53. MAR00016
   0.0001 (10Z)-heptadecenoic acid + 0.0023 (11Z,14Z)-eicosadienoic acid + 0.0003 (11Z,14Z,17Z)-eicosatrienoic acid + 0.0002 (13Z)-eicosenoic acid + 0.003 (13Z)-octadecenoic acid + 0.0001 (13Z,16Z)-docosadienoic acid + 0.0001 (4Z,7Z,10Z,13Z,16Z)-DPA + 0.0001 (6Z,9Z)-octadecadienoic acid + 0.0001 (6Z,9Z,12Z,15Z,18Z)-TPA + 0.0001 (6Z,9Z,12Z,15Z,18Z,21Z)-THA + 0.0001 (7Z)-octadecenoic acid + 0.0004 (7Z)-tetradecenoic acid + 0.0023 (9E)-tetradecenoic acid + 0.0001 (9Z,12Z,15Z,18Z)-TTA + 0.0001 (9Z,12Z,15Z,18Z,21Z)-TPA + 0.0001 10,13,16,19-docosatetraenoic acid + 0.0001 10,13,16-docosatriynoic acid + 0.0001 12,15,18,21-tetracosatetraenoic acid + 0.0001 13,16,19-docosatrienoic acid + 0.0045 7-palmitoleic acid + 0.0002 8,11-eicosadienoic acid + 0.001 9-eicosenoic acid + 0.0037 9-heptadecylenic acid + 0.0008 adrenic acid + 0.0051 arachidonate + 0.0002 behenic acid + 0.0001 cerotic acid + 0.0001 cis-cetoleic acid + 0.0002 cis-erucic acid + 0.0046 cis-gondoic acid + 0.0204 cis-vaccenic acid + 0.0012 DHA + 0.0021 dihomo-gamma-linolenate + 0.0009 DPA + 0.0009 eicosanoate + 0.0001 elaidate + 0.0009 EPA + 0.0005 gamma-linolenate + 0.0001 henicosanoic acid + 0.0061 lauric acid + 0.0001 lignocerate + 0.1573 linoleate + 0.0073 linolenate + 0.0001 margaric acid + 0.0001 mead acid + 0.035 myristic acid + 0.0001 nervonic acid + 0.0001 nonadecylic acid + 0.383 oleate + 0.0004 omega-3-arachidonic acid + 0.2478 palmitate + 0.0395 palmitolate + 0.0039 pentadecylic acid + 0.0001 physeteric acid + 0.0613 stearate + 0.0001 stearidonic acid + 0.0001 tricosanoic acid + 0.0001 tridecylic acid + 0.0001 ximenic acid => NEFA blood pool out  (extracellular) Closed in the default model.

54. MAR00408
   arachidonate [extracellular] => arachidonate [cytosol]
   Genes: SLC27A6 or FABP3 or SLC27A1 or CD36 or SLC27A3 or FABP2 or FABP1 or FABP7 or FABP5 or SLC27A4 or FABP6 or FABP4 or FABP12 or FABP9
   Evidence: PMID 12883891, 12856180, 11023036, 1554704, 18021224, 4553030, 793184, 8725559, 8781017, 12739169
   MetaNetX MNXR95918 Closed in the default model.

55. MAR00984
   arachidonate [cytosol] => arachidonate [nucleus] Closed in the default model.

56. Intracellular Transport
   arachidonate [cytosol] => arachidonate [endoplasmic reticulum]
   MetaNetX MNXR95918 Closed in the default model.

57. ATP-Binding Cassette (ABC) Tcdb:3.A.1.203.3
   arachidonate [cytosol] + ATP [cytosol] + H2O [cytosol] => ADP [cytosol] + arachidonate [peroxisome] + H+ [cytosol] + Pi [cytosol]
   Genes: ABCD1
   Evidence: PMID 18619829
   MetaNetX MNXR105486

58. Utilized Transport
   arachidonate [cytosol] + L-carnitine [endoplasmic reticulum] => arachidonate [endoplasmic reticulum] + L-carnitine [cytosol]
   Evidence: PMID 17466261
   MetaNetX MNXR106317 Closed in the default model.

59. MAR08676
   L-carnitine [cytosol] <=> L-carnitine [extracellular]
   Genes: SLC22A4 or SLC22A5
   MetaNetX MNXR96910

60. MAR08677
   L-carnitine [extracellular] + Na+ [extracellular] => L-carnitine [cytosol] + Na+ [cytosol]
   Genes: SLC22A16 or SLC22A15 or SLC22A5
   MetaNetX MNXR96433 Closed in the default model.

61. MAR00158
   butyryl-CoA [mitochondria] + L-carnitine [cytosol] <=> butyryl-CoA [cytosol] + L-carnitine [mitochondria]
   Genes: ELOVL5 or AGPAT4 or PNPLA3 or TAFAZZIN or LPCAT3 or LPGAT1 or MBOAT7 or ESCO1 or MBOAT2 or EGFR or OXSM or AGPAT3 or SLC33A1 or ELOVL6 or ESCO2 or LPCAT4 or HYAL3 or ELOVL2
   Evidence: PMID 14598172, 6361812, 8132483
   MetaNetX MNXR105470

62. MAR00157
   butyryl-CoA [cytosol] => butyryl-CoA [mitochondria] Closed in the default model.

63. Transport of Hexadecenoate (N-C16:1) via Carnitine Antiport, Mitochondrial, EC 2.7.1.91
   L-carnitine [mitochondria] + palmitolate [cytosol] => L-carnitine [cytosol] + palmitolate [mitochondria]
   Evidence: PMID 22041191 Closed in the default model.

64. MAR02590
   L-carnitine [cytosol] => L-carnitine [mitochondria]
   Genes: SLC25A20 or SLC22A5
   Evidence: PMID 10460205, 1296165, 16288981, 17466261, 2199597, 6219439, 6361812, 8353366
   MetaNetX MNXR95412

65. MAR03026
   L-carnitine [cytosol] <=> L-carnitine [peroxisome]
   Genes: SLC22A5
   Evidence: PMID 10460205, 1296165, 16288981, 17466261, 2199597, 6219439, 6361812, 8353366

66. Esterification of Butyrylcoa to Butyrylcarnitine for Transport
   butyryl-CoA + L-carnitine <=> CoA + O-butanoylcarnitine  (peroxisome)
   Genes: CROT
   Evidence: PMID 11356164, 15492013

67. Transport of Bytyrylcarnitine from Peroxisomes
   O-butanoylcarnitine [peroxisome] <=> O-butanoylcarnitine [cytosol]
   Genes: SLC25A20
   Evidence: PMID 11257506

68. Transport of Bytyrylcarnitine into Mitochondrial Matrix
   O-butanoylcarnitine [cytosol] <=> O-butanoylcarnitine [mitochondria]
   Genes: SLC25A20
   Evidence: PMID 11257506
   MetaNetX MNXR96415

69. Transport of Butyryl Carnitine
   O-butanoylcarnitine [extracellular] <=> O-butanoylcarnitine [cytosol]

70. Esterification of Of Hexanoylcoa for Transport into Cytosol
   hexanoyl-CoA + L-carnitine <=> CoA + Hexanoyl Carnitine  (peroxisome)
   Genes: CROT
   Evidence: PMID 15492013

71. Transport of Hexanoylcarnitine into Cytosol
   Hexanoyl Carnitine [peroxisome] <=> Hexanoyl Carnitine [cytosol]
   Genes: SLC25A20
   Evidence: PMID 11257506

72. Transport of Hexanoyl Carnitine
   Hexanoyl Carnitine [extracellular] <=> Hexanoyl Carnitine [cytosol]

73. MAR02777
   L-carnitine [cytosol] <=> L-carnitine [endoplasmic reticulum]
   Genes: SLC22A5
   Evidence: PMID 10460205, 1296165, 16288981, 17466261, 2199597, 6219439, 6361812, 8353366
   MetaNetX MNXR96906

74. Utilized Transport
   L-carnitine [endoplasmic reticulum] + palmitate [cytosol] <=> L-carnitine [cytosol] + palmitate [endoplasmic reticulum]
   Evidence: PMID 17466261
   MetaNetX MNXR106318

75. L-Carnitine Outward Transport (H+ Antiport)
   H+ [extracellular] + L-carnitine [cytosol] => H+ [cytosol] + L-carnitine [extracellular]
   Genes: SLC22A4
   Evidence: PMID 12883891
   MetaNetX MNXR96910 Closed in the default model.

76. Carnitine Transport by Atb0
   chloride [extracellular] + L-carnitine [extracellular] + 2 Na+ [extracellular] => chloride [cytosol] + L-carnitine [cytosol] + 2 Na+ [cytosol]
   Genes: SLC6A14 Closed in the default model.

77. MAR05990
   chloride [cytosol] + K+ [cytosol] => chloride [extracellular] + K+ [extracellular]
   Genes: SLC12A7 or SLC12A4 or SLC12A5 or SLC12A6
   Evidence: PMID 12739168, 8663127
   MetaNetX MNXR100930 Closed in the default model.

78. MAR04956
   2 chloride [extracellular] + K+ [extracellular] + Na+ [extracellular] => 2 chloride [cytosol] + K+ [cytosol] + Na+ [cytosol]
   Genes: SLC12A2 or SLC12A1
   Evidence: PMID 12739168, 8640224
   MetaNetX MNXR101968

79. Bicarbonate Transport (HCl/ (Hcl/NaHCO3 Exchange)
   chloride [cytosol] + H+ [cytosol] + HCO3- [extracellular] + Na+ [extracellular] <=> chloride [extracellular] + H+ [extracellular] + HCO3- [cytosol] + Na+ [cytosol]
   Genes: SLC4A8 or SLC4A10
   Evidence: PMID 14722772
   MetaNetX MNXR101904

80. MAR05454
   chloride [extracellular] + 2 Na+ [extracellular] + taurine [extracellular] => chloride [cytosol] + 2 Na+ [cytosol] + taurine [cytosol]
   Genes: SLC6A6
   Evidence: PMID 12719981

81. Betaine Transport by Bgt
   betaine [extracellular] + chloride [extracellular] + Na+ [extracellular] <=> betaine [cytosol] + chloride [cytosol] + Na+ [cytosol]
   Genes: SLC6A12

82. MAR08890
   betaine [cytosol] <=> betaine [mitochondria]
   MetaNetX MNXR100317

83. Transport of L-Cysteate, Taurine Transport System
   chloride [extracellular] + 2 Na+ [extracellular] + L-cysteate [extracellular] <=> chloride [cytosol] + L-cysteate [cytosol] + 2 Na+ [cytosol]
   Evidence: PMID 4716833

84. 2-Methylbutyrylglycine Transport, Extracellular
   chloride [cytosol] + 3 Na+ [cytosol] + 2-methylbutyrylglycine [cytosol] => chloride [extracellular] + 3 Na+ [extracellular] + 2-methylbutyrylglycine [extracellular]
   Genes: SLC6A5
   Evidence: PMID 16899062, 2345678, 15817498, 12719981 Closed in the default model.

85. MAR05455
   chloride [extracellular] + glycine [extracellular] + 2 Na+ [extracellular] => chloride [cytosol] + glycine [cytosol] + 2 Na+ [cytosol]
   Genes: SLC6A9 or SLC6A14
   Evidence: PMID 12719981 Closed in the default model.

86. 3-Methyl-Crotonyl-Glycine Transport, Extracellular
   chloride [cytosol] + 3 Na+ [cytosol] + 3-methylcrotonoylglycine [cytosol] => chloride [extracellular] + 3 Na+ [extracellular] + 3-methylcrotonoylglycine [extracellular]
   Genes: SLC6A5
   Evidence: PMID 20649585, 12719981 Closed in the default model.

87. MAR05457
   chloride [extracellular] + glycine [extracellular] + 3 Na+ [extracellular] => chloride [cytosol] + glycine [cytosol] + 3 Na+ [cytosol]
   Genes: SLC6A5 Closed in the default model.

88. Isovalerylglycine Transport, Extracellular
   chloride [cytosol] + 3 Na+ [cytosol] + isovalerylglycine [cytosol] <=> chloride [extracellular] + 3 Na+ [extracellular] + isovalerylglycine [extracellular]
   Genes: SLC6A5
   Evidence: PMID 20649585, 12719981

89. MAR06058
   chloride [extracellular] => chloride [cytosol]
   Genes: SLC26A7 or SLC26A9
   Evidence: PMID 12811560
   Rhea 29825, 29823; MetaNetX MNXR96797 Closed in the default model.

90. CLCFTRtm
   chloride [cytosol] => chloride [mitochondria]
   Rhea 29826, 29823 Closed in the default model.

91. Chloride Hydroxide Mitochondrial Transport
   hydroxide [cytosol] + chloride [mitochondria] => chloride [cytosol] + hydroxide [mitochondria] Closed in the default model.

92. MAR08745
   hydroxide [cytosol] + thiamin-P [mitochondria] <=> hydroxide [mitochondria] + thiamin-P [cytosol]
   MetaNetX MNXR104822

93. MAR08747
   2 hydroxide [mitochondria] + thiamin-PP [cytosol] => 2 hydroxide [cytosol] + thiamin-PP [mitochondria]
   MetaNetX MNXR104824

94. MAR06533
   2 chloride [extracellular] + hydroxide [cytosol] => 2 chloride [cytosol] + hydroxide [extracellular]
   Genes: SLC26A6

95. MAR07682
   5-formyl-THF [cytosol] + hydroxide [extracellular] <=> 5-formyl-THF [extracellular] + hydroxide [cytosol]
   Genes: SLC19A1
   Evidence: PMID 9602167
   MetaNetX MNXR95074

96. 5-Formyltetrahydrofolate Transport via Anion Exchange
   5-formyl-THF [extracellular] + H2O [cytosol] <=> 5-formyl-THF [cytosol] + H2O [extracellular]
   Genes: SLC19A1
   Evidence: PMID 11375437, 14770311
   MetaNetX MNXR95074

97. MAR07683
   5-methyl-THF [cytosol] + hydroxide [extracellular] <=> 5-methyl-THF [extracellular] + hydroxide [cytosol]
   Genes: SLC19A1
   Evidence: PMID 9602167
   MetaNetX MNXR95089

98. 5-Methyltetrahydrofolate Transport via Anion Exchange
   5-methyl-THF [extracellular] + H2O [cytosol] <=> 5-methyl-THF [cytosol] + H2O [extracellular]
   Genes: SLC19A1
   Evidence: PMID 11375437, 14770311
   MetaNetX MNXR95089

99. MAR03916
   5-methyl-THF [cytosol] => 5-methyl-THF [extracellular]
   Genes: FOLR1 or FOLR3
   MetaNetX MNXR95088 Closed in the default model.

100. MAR07684
   folate [cytosol] + hydroxide [extracellular] <=> folate [extracellular] + hydroxide [cytosol]
   Genes: SLC19A1
   Evidence: PMID 9602167
   MetaNetX MNXR99613

101. MAR05007
   folate [extracellular] => folate [cytosol]
   Genes: FOLR1 or FOLR3 or FOLR2
   Evidence: PMID 14739191, 14977409, 14998787, 16109384, 16171773, 16750224
   MetaNetX MNXR105408 Closed in the default model.

102. MAR05006
   folate [cytosol] => folate [mitochondria]
   Evidence: PMID 14739191, 14977409, 14998787, 16109384, 16171773, 16750224
   MetaNetX MNXR105408

103. Folate Transport via Anion Antiport, EC 3.1.3.11
   folate [extracellular] + H2O [cytosol] <=> folate [cytosol] + H2O [extracellular]
   Genes: SLC19A1
   Evidence: PMID 11375437, 14770311
   MetaNetX MNXR99613

104. Folate Transport by ABCa11
   ATP [cytosol] + folate [cytosol] + H2O [cytosol] => ADP [cytosol] + folate [extracellular] + H+ [cytosol] + Pi [cytosol]
   Genes: ABCB4 or ABCC2 or ABCC1 or ABCC5 or ABCG2 or ABCC11 or ABCC4 Closed in the default model.

105. Transport of Folate
   folate [extracellular] + H+ [extracellular] => folate [cytosol] + H+ [cytosol]
   Genes: SLC46A1
   Evidence: PMID 19762432
   MetaNetX MNXR99612

106. Folate Transport by Oat1
   AKG [cytosol] + folate [extracellular] + Na+ [extracellular] => AKG [extracellular] + folate [cytosol] + Na+ [cytosol]
   Genes: SLC22A6 Closed in the default model.

107. MAR04933
   AKG [extracellular] + Na+ [extracellular] => AKG [cytosol] + Na+ [cytosol]
   Genes: SLC25A19
   Evidence: PMID 11287335, 11327718
   MetaNetX MNXR95660

108. MAR06014
   AKG [cytosol] + pyruvate [extracellular] => AKG [extracellular] + pyruvate [cytosol]
   Genes: SLC16A8 or SLC16A6 or SLC16A7 or SLC16A3 or SLC16A1 or SLC16A4 or SLC16A5
   Evidence: PMID 12739169
   MetaNetX MNXR105995 Closed in the default model.

109. MAR05992
   AKG [extracellular] + 3 Na+ [extracellular] => AKG [cytosol] + 3 Na+ [cytosol]
   Genes: SLC13A3
   Evidence: PMID 12739168, 12915942
   MetaNetX MNXR95662 Closed in the default model.

110. MAR06022
   acetate [extracellular] + AKG [cytosol] => acetate [cytosol] + AKG [extracellular]
   Genes: SLC16A8 or SLC16A6 or SLC16A7 or SLC16A3 or SLC16A1 or SLC16A4 or SLC16A5
   Evidence: PMID 12739169
   MetaNetX MNXR106003 Closed in the default model.

111. MAR06001
   acetate [cytosol] + acetoacetate [extracellular] => acetate [extracellular] + acetoacetate [cytosol]
   Genes: SLC16A8 or SLC16A6 or SLC16A7 or SLC16A3 or SLC16A1 or SLC16A4 or SLC16A5
   Evidence: PMID 12739169
   MetaNetX MNXR105982 Closed in the default model.

112. MAR04934
   acetate [extracellular] + Na+ [extracellular] => acetate [cytosol] + Na+ [cytosol]
   Evidence: PMID 12107270, 12739169, 12829793, 17245649, 18375207, 8476015, 8557697, 9786900
   MetaNetX MNXR95430 Closed in the default model.

113. MAR06015
   acetate [cytosol] + pyruvate [extracellular] <=> acetate [extracellular] + pyruvate [cytosol]
   Genes: SLC16A8 or SLC16A6 or SLC16A7 or SLC16A3 or SLC16A1 or SLC16A4 or SLC16A5
   Evidence: PMID 12739169
   MetaNetX MNXR105996

114. MAR04935
   acetate [extracellular] + H+ [extracellular] => acetate [cytosol] + H+ [cytosol]
   Genes: SLC16A8 or SLC16A6 or SLC16A7 or SLC16A3 or SLC16A1 or SLC16A4 or SLC16A5
   Evidence: PMID 12107270, 12739169, 12829793, 17173541, 17245649, 18305372, 18375207, 8476015, 8557697, 9651205, 9786900
   MetaNetX MNXR95429 Closed in the default model.

115. MAR06031
   acetate [cytosol] + formate [extracellular] => acetate [extracellular] + formate [cytosol]
   Genes: SLC16A8 or SLC16A6 or SLC16A7 or SLC16A3 or SLC16A1 or SLC16A4 or SLC16A5
   Evidence: PMID 12739169
   MetaNetX MNXR106012 Closed in the default model.

116. MAR06008
   2-hydroxybutyrate [cytosol] + acetate [extracellular] => 2-hydroxybutyrate [extracellular] + acetate [cytosol]
   Genes: SLC16A8 or SLC16A6 or SLC16A7 or SLC16A3 or SLC16A1 or SLC16A4 or SLC16A5
   Evidence: PMID 12739169
   MetaNetX MNXR105989 Closed in the default model.

117. MAR06010
   2-hydroxybutyrate [cytosol] + propanoate [extracellular] <=> 2-hydroxybutyrate [extracellular] + propanoate [cytosol]
   Genes: SLC16A8 or SLC16A6 or SLC16A7 or SLC16A3 or SLC16A1 or SLC16A4 or SLC16A5
   Evidence: PMID 12739169
   MetaNetX MNXR105991

118. MAR06054
   (R)-3-hydroxybutanoate [cytosol] + 2-hydroxybutyrate [extracellular] => (R)-3-hydroxybutanoate [extracellular] + 2-hydroxybutyrate [cytosol]
   Genes: SLC16A8 or SLC16A6 or SLC16A7 or SLC16A3 or SLC16A1 or SLC16A4 or SLC16A5
   Evidence: PMID 12739169
   MetaNetX MNXR106035 Closed in the default model.

119. MAR05018
   (R)-3-hydroxybutanoate [extracellular] + H+ [extracellular] => (R)-3-hydroxybutanoate [cytosol] + H+ [cytosol]
   Genes: SLC16A8 or SLC16A6 or SLC16A7 or SLC16A3 or SLC16A1 or SLC16A4 or SLC16A5
   Evidence: PMID 12739169, 18305372
   MetaNetX MNXR96249 Closed in the default model.

120. MAR06021
   (R)-3-hydroxybutanoate [cytosol] + pyruvate [extracellular] => (R)-3-hydroxybutanoate [extracellular] + pyruvate [cytosol]
   Genes: SLC16A8 or SLC16A6 or SLC16A7 or SLC16A3 or SLC16A1 or SLC16A4 or SLC16A5
   Evidence: PMID 12739169
   MetaNetX MNXR106002 Closed in the default model.

121. MAR06041
   (R)-3-hydroxybutanoate [cytosol] + formate [extracellular] <=> (R)-3-hydroxybutanoate [extracellular] + formate [cytosol]
   Genes: SLC16A8 or SLC16A6 or SLC16A7 or SLC16A3 or SLC16A1 or SLC16A4 or SLC16A5
   Evidence: PMID 12739169
   MetaNetX MNXR106022

122. MAR06016
   formate [cytosol] + pyruvate [extracellular] <=> formate [extracellular] + pyruvate [cytosol]
   Genes: SLC16A8 or SLC16A6 or SLC16A7 or SLC16A3 or SLC16A1 or SLC16A4 or SLC16A5
   Evidence: PMID 12739169
   MetaNetX MNXR105997

123. MAR06002
   acetoacetate [cytosol] + formate [extracellular] => acetoacetate [extracellular] + formate [cytosol]
   Genes: SLC16A8 or SLC16A6 or SLC16A7 or SLC16A3 or SLC16A1 or SLC16A4 or SLC16A5
   Evidence: PMID 12739169
   MetaNetX MNXR105983 Closed in the default model.

124. MAR04976
   acetoacetate [extracellular] + H+ [extracellular] => acetoacetate [cytosol] + H+ [cytosol]
   Genes: SLC16A8 or SLC16A6 or SLC16A7 or SLC16A3 or SLC16A1 or SLC16A4 or SLC16A5
   Evidence: PMID 12107270, 12739169, 12829793, 17173541, 17245649, 18305372, 18375207, 8476015, 8557697, 9786900
   MetaNetX MNXR95207 Closed in the default model.

125. MAR06000
   acetoacetate [cytosol] + pyruvate [extracellular] => acetoacetate [extracellular] + pyruvate [cytosol]
   Genes: SLC16A8 or SLC16A6 or SLC16A7 or SLC16A3 or SLC16A1 or SLC16A4 or SLC16A5
   Evidence: PMID 12739169
   MetaNetX MNXR105475 Closed in the default model.

126. MAR06004
   acetoacetate [extracellular] + L-lactate [cytosol] => acetoacetate [cytosol] + L-lactate [extracellular]
   Genes: SLC16A8 or SLC16A6 or SLC16A7 or SLC16A3 or SLC16A1 or SLC16A4 or SLC16A5
   Evidence: PMID 12739169
   MetaNetX MNXR105985 Closed in the default model.

127. MAR06003
   acetoacetate [cytosol] + propanoate [extracellular] => acetoacetate [extracellular] + propanoate [cytosol]
   Genes: SLC16A8 or SLC16A6 or SLC16A7 or SLC16A3 or SLC16A1 or SLC16A4 or SLC16A5
   Evidence: PMID 12739169
   MetaNetX MNXR105984 Closed in the default model.

128. MAR06006
   2-hydroxybutyrate [cytosol] + acetoacetate [extracellular] => 2-hydroxybutyrate [extracellular] + acetoacetate [cytosol]
   Genes: SLC16A8 or SLC16A6 or SLC16A7 or SLC16A3 or SLC16A1 or SLC16A4 or SLC16A5
   Evidence: PMID 12739169
   MetaNetX MNXR105987 Closed in the default model.

129. MAR08075
   2-hydroxybutyrate [extracellular] + H+ [extracellular] => 2-hydroxybutyrate [cytosol] + H+ [cytosol]
   Genes: SLC16A7 or SLC16A3 or SLC16A1
   MetaNetX MNXR94797

130. MAR06007
   2-hydroxybutyrate [cytosol] + pyruvate [extracellular] => 2-hydroxybutyrate [extracellular] + pyruvate [cytosol]
   Genes: SLC16A8 or SLC16A6 or SLC16A7 or SLC16A3 or SLC16A1 or SLC16A4 or SLC16A5
   Evidence: PMID 12739169
   MetaNetX MNXR105988 Closed in the default model.

131. MAR06019
   butyrate [cytosol] + pyruvate [extracellular] <=> butyrate [extracellular] + pyruvate [cytosol]
   Genes: SLC16A8 or SLC16A6 or SLC16A7 or SLC16A3 or SLC16A1 or SLC16A4 or SLC16A5
   Evidence: PMID 12739169
   MetaNetX MNXR106000

132. MAR00155
   butyrate [extracellular] => butyrate [cytosol]
   Genes: SLC27A6 or FABP3 or SLC27A1 or CD36 or SLC27A3 or FABP2 or FABP1 or FABP7 or FABP5 or SLC27A4 or FABP6 or FABP4 or FABP12 or FABP9 Closed in the default model.

133. MAR06039
   butyrate [cytosol] + formate [extracellular] => butyrate [extracellular] + formate [cytosol]
   Genes: SLC16A8 or SLC16A6 or SLC16A7 or SLC16A3 or SLC16A1 or SLC16A4 or SLC16A5
   Evidence: PMID 12739169
   MetaNetX MNXR106020 Closed in the default model.

134. MAR06012
   2-hydroxybutyrate [cytosol] + butyrate [extracellular] => 2-hydroxybutyrate [extracellular] + butyrate [cytosol]
   Genes: SLC16A8 or SLC16A6 or SLC16A7 or SLC16A3 or SLC16A1 or SLC16A4 or SLC16A5
   Evidence: PMID 12739169
   MetaNetX MNXR105993 Closed in the default model.

135. MAR06043
   butyrate [cytosol] + propanoate [extracellular] => butyrate [extracellular] + propanoate [cytosol]
   Genes: SLC16A8 or SLC16A6 or SLC16A7 or SLC16A3 or SLC16A1 or SLC16A4 or SLC16A5
   Evidence: PMID 12739169
   MetaNetX MNXR106024 Closed in the default model.

136. MAR06027
   AKG [cytosol] + butyrate [extracellular] => AKG [extracellular] + butyrate [cytosol]
   Genes: SLC16A8 or SLC16A6 or SLC16A7 or SLC16A3 or SLC16A1 or SLC16A4 or SLC16A5
   Evidence: PMID 12739169
   MetaNetX MNXR106008 Closed in the default model.

137. MAR06029
   (R)-3-hydroxybutanoate [cytosol] + AKG [extracellular] => (R)-3-hydroxybutanoate [extracellular] + AKG [cytosol]
   Genes: SLC16A8 or SLC16A6 or SLC16A7 or SLC16A3 or SLC16A1 or SLC16A4 or SLC16A5
   Evidence: PMID 12739169
   MetaNetX MNXR106010 Closed in the default model.

138. MAR06023
   AKG [cytosol] + formate [extracellular] => AKG [extracellular] + formate [cytosol]
   Genes: SLC16A8 or SLC16A6 or SLC16A7 or SLC16A3 or SLC16A1 or SLC16A4 or SLC16A5
   Evidence: PMID 12739169
   MetaNetX MNXR106004 Closed in the default model.

139. MAR06030
   2-hydroxybutyrate [cytosol] + AKG [extracellular] => 2-hydroxybutyrate [extracellular] + AKG [cytosol]
   Genes: SLC16A8 or SLC16A6 or SLC16A7 or SLC16A3 or SLC16A1 or SLC16A4 or SLC16A5
   Evidence: PMID 12739169
   MetaNetX MNXR106011 Closed in the default model.

140. MAR06024
   AKG [cytosol] + propanoate [extracellular] => AKG [extracellular] + propanoate [cytosol]
   Genes: SLC16A8 or SLC16A6 or SLC16A7 or SLC16A3 or SLC16A1 or SLC16A4 or SLC16A5
   Evidence: PMID 12739169
   MetaNetX MNXR106005 Closed in the default model.

141. Transport of Kynurenic Acid
   AKG [cytosol] + 4-hydroxy-2-quinolinecarboxylic acid [extracellular] <=> 4-hydroxy-2-quinolinecarboxylic acid [cytosol] + AKG [extracellular]
   Genes: SLC22A8 or SLC22A6

142. Transport of 2-Oxoadipate by Alpha-Ketoglutarate Antiport, EC 3.1.1.4
   2-oxoadipate [cytosol] + AKG [extracellular] => AKG [cytosol] + 2-oxoadipate [extracellular] Closed in the default model.

143. MAR06025
   acetoacetate [extracellular] + AKG [cytosol] => acetoacetate [cytosol] + AKG [extracellular]
   Genes: SLC16A8 or SLC16A6 or SLC16A7 or SLC16A3 or SLC16A1 or SLC16A4 or SLC16A5
   Evidence: PMID 12739169
   MetaNetX MNXR106006 Closed in the default model.

144. MAR06005
   acetoacetate [cytosol] + retinoate [extracellular] => acetoacetate [extracellular] + retinoate [cytosol]
   Genes: SLC16A8 or SLC16A6 or SLC16A7 or SLC16A3 or SLC16A1 or SLC16A4 or SLC16A5
   Evidence: PMID 12739169
   MetaNetX MNXR105986 Closed in the default model.

145. MAR06046
   acetoacetate [cytosol] + butyrate [extracellular] <=> acetoacetate [extracellular] + butyrate [cytosol]
   Genes: SLC16A8 or SLC16A6 or SLC16A7 or SLC16A3 or SLC16A1 or SLC16A4 or SLC16A5
   Evidence: PMID 12739169
   MetaNetX MNXR106027

146. MAR06047
   (R)-3-hydroxybutanoate [cytosol] + acetoacetate [extracellular] => (R)-3-hydroxybutanoate [extracellular] + acetoacetate [cytosol]
   Genes: SLC16A8 or SLC16A6 or SLC16A7 or SLC16A3 or SLC16A1 or SLC16A4 or SLC16A5
   Evidence: PMID 12739169
   MetaNetX MNXR106028 Closed in the default model.

147. MAR04977
   acetoacetate [cytosol] + H+ [cytosol] => acetoacetate [mitochondria] + H+ [mitochondria]
   Genes: SLC16A1
   Evidence: PMID 12739169, 18305372
   MetaNetX MNXR95207 Closed in the default model.

148. MAR05426
   acetoacetate [cytosol] + pyruvate [mitochondria] <=> acetoacetate [mitochondria] + pyruvate [cytosol]
   MetaNetX MNXR105475

149. MAR06020
   pyruvate [cytosol] + retinoate [extracellular] => pyruvate [extracellular] + retinoate [cytosol]
   Genes: SLC16A8 or SLC16A6 or SLC16A7 or SLC16A3 or SLC16A1 or SLC16A4 or SLC16A5
   Evidence: PMID 12739169
   MetaNetX MNXR106001 Closed in the default model.

150. MAR04928
   H+ [extracellular] + pyruvate [extracellular] => H+ [cytosol] + pyruvate [cytosol]
   Genes: SLC16A8 or SLC16A6 or SLC16A7 or SLC16A3 or SLC16A1 or SLC16A4 or SLC16A5
   Evidence: PMID 12739169, 18305372
   Rhea 64721, 64720; MetaNetX MNXR103385 Closed in the default model.

151. MAR04926
   H+ [cytosol] + pyruvate [cytosol] => H+ [mitochondria] + pyruvate [mitochondria]
   Genes: MPC1 or MPC2 or MPC1L
   Evidence: PMID 12739169, 18305372
   MetaNetX MNXR103385

Subsystem: Transport reactions